Ubiquinone and other terpenoid-quinone biosynthesis in Chlamydia trachomatis
Subsystem of 813.94 (emmamglass/PATHGENN), a genome-scale metabolic model of Chlamydia trachomatis. It holds 10 reactions and 6 genes.
The model file names no subsystems; reactions are grouped by the subsystem or pathway that their identifiers have in BiGG, VMH, KEGG or MetaCyc, so a group may be only a fragment of its pathway.
The model names genes by KEGG entries, such as ctg:E11023_03360. These are probably homologs, not this organism's own genes.

1. Tyrosine Transaminase (rxn37937_c), EC 2.6.1.1, 2.6.1.5, 2.6.1.57
   L-Tyrosine + 2-Oxoglutarate ⇌ p-hydroxyphenylpyruvate + L-Glutamate  (cytosol)
   Genes: ctg:E11023_03360

2. All-Trans-Octaprenyl-Diphosphate:4-Hydroxybenzoate 3-Octaprenyltransferase (rxn03893_c), EC 2.5.1.-, 2.5.1.39
   Farnesylfarnesylgeraniol + 4-Hydroxybenzoate → 3-Octaprenyl-4-hydroxybenzoate + PPi + H+  (cytosol)
   Genes: ctrd:SOTOND1_00227

3. Polyisopentenylpyrolinate:4-hydroxybenzoate nonaprenyltransferase (rxn11643_c), EC 2.5.1.-, 2.5.1.39
   Polyprenyl diphosphate + 4-Hydroxybenzoate ⇌ 4-Hydroxy-3-polyprenylbenzoate + PPi + H+  (cytosol)
   Genes: ctrd:SOTOND1_00227

4. 4-hydroxy-3-polyprenylbenzoate carboxy-lyase (rxn33766_c), EC 4.1.1.-
   2-Polyprenylphenol + CO2 ⇌ H+ + 4-Hydroxy-3-polyprenylbenzoate  (cytosol)
   Genes: ctr:CT_220

5. R08774 (rxn15783_c), EC 2.1.1.201
   2-Polyprenyl-6-methoxy-1,4-benzoquinone + S-Adenosyl-L-methionine ⇌ 2-Polyprenyl-3-methyl-6-methoxy-1,4-benzoquinone + S-Adenosyl-homocysteine + H+  (cytosol)
   Genes: ctrd:SOTOND1_00454

6. S-Adenosyl-L-Methione:Demethylmenaquinone Methyltransferase (rxn06831_c), EC 2.1.1.163
   2dmmq7 + S-Adenosyl-L-methionine ⇌ mql7 + S-Adenosyl-homocysteine + H+  (cytosol)
   Genes: ctrd:SOTOND1_00454

7. S-adenosyl-L-methione:demethylmenaquinol methyltransferase (rxn16584_c), EC 2.1.1.163
   Demethylmenaquinol + S-Adenosyl-L-methionine ⇌ Menaquinol + S-Adenosyl-homocysteine + H+  (cytosol)
   Genes: ctrd:SOTOND1_00454

8. rxn03397_c, EC 2.1.1.201
   2-Octaprenyl-6-methoxy-1,4-benzoquinone + S-Adenosyl-L-methionine → 2-Octaprenyl-3-methyl-6-methoxy-1,4-benzoquinone + S-Adenosyl-homocysteine + H+  (cytosol)
   Genes: ctrd:SOTOND1_00454

9. rxn04674 (rxn04674_c), EC 2.1.1.163
   Demethylphylloquinone + S-Adenosyl-L-methionine → Vitamin K1 + S-Adenosyl-homocysteine + H+  (cytosol)
   Genes: ctrd:SOTOND1_00454

10. R08588 (rxn15754_c), EC 1.21.-.-
   Dehypoxanthine futalosine → Cyclic de-hypoxanthine futalosine + 2 H+  (cytosol)
   Genes: nis:NIS_1358 or ctr:CT_767